One subsystem of AGORA2 Escherichia coli BL21, a genome-scale metabolic model of Escherichia coli BL21, version 2.01: 35 reactions and 30 genes.

reaction | equation | compartment | EC | gene rule | PMID
5-deoxyadenosine nuclosidase | 5-Deoxyadenosine + H2O → 5-deoxyribose + Adenine | cytosol | - | - | -
Trans-aconitate methyltransferase | trans-Aconitate + S-Adenosyl-L-methionine → E-3-carboxy-2-pentenedioate 6-methyl ester + S-Adenosyl-L-homocysteine | cytosol | 2.1.1.144 | SR36_RS07640 | -
acetylornithine transaminase | N(2)-acetyl-L-ornithine + 2-Oxoglutarate ⇌ 2-acetamido-5-oxopentanoate + L-glutamate | cytosol | 2.6.1.11 | 511693.5.4059_7.peg | -
glutamate 5-kinase | ATP + L-glutamate → ADP + L-Glutamate 5-phosphate | cytosol | 2.7.2.11 | 511693.5.255.peg | -
Glutamate-5-semialdehyde dehydrogenase, reversible | L-Glutamate 5-phosphate + H+ + NADPH ⇌ L-Glutamate 5-semialdehyde + NADP+ + phosphate | cytosol | 1.2.1.41 | 511693.5.256.peg | -
ornithine transacetylase | N(2)-acetyl-L-ornithine + L-glutamate ⇌ N-acetyl-L-glutamate(2-) + Ornithine | cytosol | 2.3.1.35 | 511693.5.4058_17.peg | -
acetylglutamate kinase | N-acetyl-L-glutamate(2-) + ATP → N-acetyl-L-gamma-glutamyl phosphate(3-) + ADP | cytosol | 2.7.2.8 | SR36_RS19955 | -
Adenosylmethionine Decarboxylase | S-Adenosyl-L-methionine + H+ → S-Adenosylmethioninamine + CO2 | cytosol | 4.1.1.50 | SR36_RS00625 | -
allophanate hydrolase | Allophanate + H2O + 3 H+ → 2 CO2 + 2 Ammonium | cytosol | 3.5.1.54 | SR36_RS03450 and SR36_RS03455 | -
amidase | 4-Guanidinobutanamide + H2O → 4-Guanidinobutanoate + Ammonium | cytosol | 3.5.1.4 | SR36_RS01130 | -
amidase | H2O + 2-Phenylacetamide → Ammonium + phenylacetate | cytosol | 3.5.1.4 | SR36_RS01130 | -
amidase | Acetamide + H2O → Acetate + Ammonium | cytosol | 3.5.1.4 | SR36_RS01130 | -
amidase | Acrylamide + H2O → acrylate + Ammonium | cytosol | 3.5.1.4 | SR36_RS01130 | -
arginine decarboxylase | L-arginine + H+ → agmatinium(2+) + CO2 | cytosol | 4.1.1.19 | SR36_RS20790 or SR36_RS14265 | -
agmatinase | agmatinium(2+) + H2O → Putrescine + Urea | cytosol | 3.5.3.11 | SR36_RS14260 | -
Putrescine Transaminase | 2-Oxoglutarate + Putrescine → 4-Aminobutanal + L-glutamate | cytosol | 2.6.1.29 | SR36_RS15125 | -
Arginine succinyltransferase | L-arginine + Succinyl-CoA → CoA + H+ + N2-Succinyl-L-arginine | cytosol | 2.3.1.109 | SR36_RS08800 | -
Succinylarginine dihydrolase | 2 H2O + 2 H+ + N2-Succinyl-L-arginine → CO2 + 2 Ammonium + N2-Succinyl-L-ornithine | cytosol | 2.6.1.69 | SR36_RS08790 | -
Succinylornithine transaminase | 2-Oxoglutarate + N2-Succinyl-L-ornithine → L-glutamate + N2-Succinyl-L-glutamate 5-semialdehyde | cytosol | 2.6.1.81 | SR36_RS08805 | -
Succinylglutamic semialdehyde dehydrogenase | H2O + NAD+ + N2-Succinyl-L-glutamate 5-semialdehyde → 2 H+ + NADH + N2-Succinyl-L-glutamate | cytosol | 1.2.1.71 | SR36_RS08795 | -
Succinylglutamate desuccinylase | H2O + N2-Succinyl-L-glutamate → L-glutamate + Succinate | cytosol | 3.5.1.96 | SR36_RS08785 | -
Carbamate kinase | ATP + CO2 + Ammonium → ADP + Carbamoyl phosphate + 2 H+ | cytosol | - | SR36_RS02450 or SR36_RS19215 or SR36_RS01475 | -
L-Erythro-4-Hydroxyglutamate:2-Oxoglutarate Aminotransferase | 2-Oxoglutarate + erythro-4-hydroxy-L-glutamate(1-) → 4-hydroxy-2-oxoglutarate(2-) + L-glutamate | cytosol | 2.6.1.1 | SR36_RS04740 | -
2-dehydro-3-deoxy-phosphogluconate aldolase | 4-hydroxy-2-oxoglutarate(2-) ⇌ glyoxylate + Pyruvate | cytosol | 4.1.2.14 | SR36_RS09375 and SR36_RS09375 | -
gamma-glutamyl-gamma aminobutyric acid dehydrogenase | gamma-glutamyl-gamma-butyraldehyde + H2O + NADP+ ⇌ gamma-glutamyl-gamma aminobutyric acid + 2 H+ + NADPH | cytosol | 1.2.1.- | SR36_RS06630 | -
Gamma-glutamyl-gamma aminobutyric acid dehydrogenase, NAD | gamma-glutamyl-gamma-butyraldehyde + H2O + NAD+ ⇌ gamma-glutamyl-gamma aminobutyric acid + 2 H+ + NADH | cytosol | 1.2.1.- | SR36_RS06630 | -
methylthioadenosine nucleosidase | 5-Methylthioadenosine + H2O → 5-Methylthio-D-ribose + Adenine | cytosol | 3.2.2.16 | SR36_RS00825 and SR36_RS00825 | -
L-ProlineNADP+ 5-oxidoreductase | NADP+ + L-proline ⇌ 1-Pyrroline-5-carboxylate + 2 H+ + NADPH | cytosol | 1.5.1.2 | SR36_RS01750 | -
L-ProlineNAD+ 5-Oxidoreductase | NAD+ + L-proline → 1-Pyrroline-5-carboxylate + 2 H+ + NADH | cytosol | 1.5.1.2, 1.5.99.8 | SR36_RS01750 | -
Proline Dehydrogenase | FAD + L-proline → 1-Pyrroline-5-carboxylate + FADH2 + H+ | cytosol | 1.5.-.-, 1.5.99.8 | SR36_RS05195 | -
Proline dehydrogenase (trans-4-Hydroxy-L-proline) | trans-4-hydroxy-L-proline + FAD ⇌ L-1-Pyrroline-3-hydroxy-5-carboxylate + FADH2 + H+ | cytosol | 1.5.99.8 | SR36_RS05195 | -
Glutathionylspermidine amidase | Glutathionylspermidine + H2O → Reduced glutathione + Spermidine | cytosol | 3.5.1.78 | SR36_RS14695 | -
Glutathionylspermidine synthetase | ATP + Reduced glutathione + Spermidine → ADP + Glutathionylspermidine + H+ + phosphate | cytosol | 6.3.1.8 | SR36_RS14695 | -
Spermidine acetyltransferase | Acetyl-CoA + Spermidine → N(1)-acetylspermidinium(2+) + CoA + H+ | cytosol | 2.3.1.57 | SR36_RS07950 | -
Spermidine acetyltransferase (N8) | Acetyl-CoA + Spermidine → CoA + H+ + N(8)-acetylspermidinium(2+) | cytosol | 2.3.1.57, 2.6.1.29 | SR36_RS07950 | -

Genes: SR36_RS19955, SR36_RS07640, 511693.5.4059_7.peg, SR36_RS00625, SR36_RS14260, SR36_RS03450, SR36_RS03455, SR36_RS01130, SR36_RS20790, SR36_RS14265, SR36_RS08800, SR36_RS02450, SR36_RS19215, SR36_RS01475, SR36_RS09375, SR36_RS04740, 511693.5.256.peg, SR36_RS06630, 511693.5.255.peg, SR36_RS14695, SR36_RS00825, 511693.5.4058_17.peg, SR36_RS01750, SR36_RS05195, SR36_RS15125, SR36_RS08790, SR36_RS08785, SR36_RS08795, SR36_RS08805, SR36_RS07950

Subsystem: Arginine and proline metabolism